Lactobacillus hominis DSM 23910 = CRBIP 24.179 (Tjmoutinho/Lactobacillus): Peptidoglycan biosynthesis
Organism: Lactobacillus hominis DSM 23910 = CRBIP 24.179
7 reactions and 4 genes.
The model file names no subsystems; reactions are grouped by the subsystem or pathway that their identifiers have in BiGG, VMH, KEGG or MetaCyc, so a group may be only a fragment of its pathway.

1. UDP-N-acetylmuramoyl-L-alanyl-D-glutamate:L-lysine gamma-ligase (ADP-forming) (rxn02009_c), EC 6.3.2.7
   ATP + L-Lysine + UDP-N-acetylmuramoyl-L-alanyl-D-glutamate <=> ADP + Phosphate + H+ + UDP-N-acetylmuramoyl-L-alanyl-D-glutamyl-L-lysine  (cytosol)
   Genes: 1423758_._3_._peg_._992

2. Undecaprenyl-diphosphate phosphohydrolase (rxn03901_c), EC 3.6.1.27
   H2O + Bactoprenyl diphosphate => Phosphate + 2 H+ + Undecaprenylphosphate  (cytosol)

3. UDPMurAc(oyl-L-Ala-D-gamma-Glu-L-Lys-D-Ala-D-Ala):undecaprenyl-phosphate phospho-N-acetylmuramoyl-pentapeptide-transferase (rxn03903_c), EC 2.7.8.13
   Undecaprenylphosphate + UDPMurAc(oyl-L-Ala-D-gamma-Glu-L-Lys-D-Ala-D-Ala) <=> UMP + MurAc(oyl-L-Ala-D-gamma-Glu-L-Lys-D-Ala-D-Ala)-diphospho- undecaprenol  (cytosol)
   Genes: 1423758_._3_._peg_._337

4. UDP-N-acetylmuramoyl-L-alanyl-gamma-D-glutamyl-meso-2,6-diaminopimeloyl-D-alanyl-D-alanine:undecaprenyl-phosphate phospho-N-acetylmuramoyl-pentapeptide-transferase (rxn03904_c), EC 2.7.8.13
   Undecaprenylphosphate + UDP-N-acetylmuramoyl-L-alanyl-D-glutamyl-6-carboxy-L-lysyl-D-alanyl- D-alanine <=> UMP + Undecaprenyl-diphospho-N-acetylmuramoyl-L-alanyl-D-glutamyl-meso-2-6-diaminopimeloyl-D-alanyl-D-alanine  (cytosol)
   Genes: 1423758_._3_._peg_._337

5. UDP-N-acetyl-D-glucosamine:undecaprenyl-diphospho-N-acetylmuramoyl-L-alanyl-gamma-D-glutamyl-meso-2,6-diaminopimeloyl-D-alanyl-D-alanine 4-beta-N-acetylglucosaminlytransferase (rxn03408_c), EC 2.4.1.227
   UDP-N-acetylglucosamine + Undecaprenyl-diphospho-N-acetylmuramoyl-L-alanyl-D-glutamyl-meso-2-6-diaminopimeloyl-D-alanyl-D-alanine <=> UDP + Undecaprenyl-diphospho-N-acetylmuramoyl--N-acetylglucosamine-L-ala-D-glu-meso-2-6-diaminopimeloyl-D-ala-D-ala  (cytosol)
   Genes: 1423758_._3_._peg_._335

6. UDP-N-acetyl-D-glucosamine:N-acetyl-alpha-D-muramyl(oyl-L-Ala-gamma-D-Glu-L-Lys-D-Ala-D-Ala)-diphosphoundecaprenol 4-beta-N-acetylglucosaminlytransferase (rxn03933_c), EC 2.4.1.227
   UDP-N-acetylglucosamine + MurAc(oyl-L-Ala-D-gamma-Glu-L-Lys-D-Ala-D-Ala)-diphospho- undecaprenol <=> UDP + Undecaprenyl-diphospho-N-acetylmuramoyl-(N-acetylglucosamine)-L-alanyl-gamma-D-glutamyl-L-lysyl-D-alanyl-D-alanine  (cytosol)
   Genes: 1423758_._3_._peg_._335

7. Undecaprenyl-diphospho-N-acetylmuramoyl-(N-acetylglucosamine)-L-alanyl-gamma-D-glutamyl-L-lysyl-D-alanyl-D-alanine:ammonia ligase (ADP-forming) (rxn03407_c), EC 6.3.5.-
   ATP + NH3 + Undecaprenyl-diphospho-N-acetylmuramoyl-(N-acetylglucosamine)-L-alanyl-gamma-D-glutamyl-L-lysyl-D-alanyl-D-alanine => ADP + Phosphate + H+ + Undecaprenyl-diphospho-N-acetylmuramoyl-(N-acetylglucosamine)-L-alanyl-D-isoglutaminyl-L-lysyl-D-alanyl-D-alanine  (cytosol)
   Genes: 1423758_._3_._peg_._986